A KEGG organism pathway
Organism: Enterobacter kobei DSM 13645 (Prokaryotes > Bacteria > Enterobacteria > Enterobacter)
Genes are placed on KEGG's reference pathway by orthology. The organism may not use every step.
Only part of this genome's gene assignments is listed here.

Genes
- folA (BFV64_03175): dihydrofolate reductase [K00287; EC 1.5.1.3]
- BFV64_04585: homocysteine S-methyltransferase [K00547; EC 2.1.1.10]
- BFV64_01095: methionine synthase [K00548; EC 2.1.1.13]
- BFV64_18780: thymidylate synthase [K00560; EC 2.1.1.45]
- BFV64_16740: serine hydroxymethyltransferase [K00600; EC 2.1.2.1]
- BFV64_19080: 5-formyltetrahydrofolate cyclo-ligase [K01934; EC 6.3.3.2]

The pathway described above: Folate transport and metabolism - Enterobacter kobei DSM 13645
KEGG pathway ekb04981
Class: Organismal Systems > Digestive system
